# Phosphatidylethanolamine Biosynthesis PE(20:4(6E,8Z,11Z,14Z)+=O(5)/20:0) (SMP0127478)

Organism: Homo sapiens
Category: Metabolic

## Summary
Phosphatidylethanolamines (PE) are a class of phospholipids that incorporate a phosphoric acid headgroup into a diacylglycerol backbone. They are the second most abundant phospholipid in eukaryotic cell membranes, and contrary to phosphatidylcholine, it is concentrated with phosphatidylserine in the cell membrane's inner leaflet. In Homo sapiens, there exist two phosphatidylethanolamine biosynthesis pathways. In the visualization, all enzymes that are dark green in colour are membrane-localized. The first pathway synthesizes phosphatidylethanolamine from ethanolamine via the Kennedy pathway. First, the cytosol-localized enzyme choline/ethanolamine kinase catalyzes the conversion of choline into phosphocholine. Second, choline-phosphate cytidylyltransferase, localized to the endoplasmic reticulum membrane, catalyzes the conversion of phosphocholine to CDP-choline. Last, choline/ethanolaminephosphotransferase catalyzes phosphatidylcholine biosynthesis from CDP-choline. It requires either magnesium or manganese ions as cofactors. Phosphatidylethanolamine is also synthesized from phosphatidylserine at the mitochondrial inner membrane by phosphatidylserine decarboxylase. Phosphatidylserine, itself, is synthesized using a base-exchange reaction with phosphatidylcholine. This reaction is catalyzed by phosphatidylserine synthase which is located in the endoplasmic reticulum membrane.

## Proteins
Choline/ethanolamine kinase (CHKB, Q9Y259); Ethanolamine-phosphate cytidylyltransferase (PCYT2, Q99447); PhosphatidylSerine SYnthase; Choline/EthanolaminePhosphoTransferase

## Genes in the diagram
CHKA, PTDSS1, PISD, CEPT1

## Metabolites
Adenosine diphosphate; Adenosine triphosphate; Carbon dioxide; CDP-ethanolamine; Choline; Cytidine monophosphate; Cytidine triphosphate; Ethanolamine; Hydrogen Ion; L-Serine; O-Phosphoethanolamine; Phosphatidylcholine; Pyrophosphate

## Reactions among these elements
1. Ethanolamine + Adenosine triphosphate => O-Phosphoethanolamine + Adenosine diphosphate + Hydrogen Ion; enzyme: Choline/ethanolamine kinase (CHKA)
2. Cytidine triphosphate + O-Phosphoethanolamine => Pyrophosphate + CDP-ethanolamine; enzyme: Ethanolamine-phosphate cytidylyltransferase (PCYT2)

## References
PMID 22791820, PMID 10893425, PMID 19915674, PMID 1618328, PMID 16554811, PMID 15489334, PMID 9083101, PMID 14702039